bin_017 (David-Lee86/min-com-choc): L-valine degradation II
Organism: an organism or community that the file does not name
3 reactions and 4 genes.

reaction | equation | compartment | EC | gene rule | PMID
BRANCHED-CHAINAMINOTRANSFERVAL-RXN: L-Valine:2-oxoglutarate aminotransferase | L-valine + 2-oxoglutarate ⇌ L-glutamate + 3-methyl-2-oxobutanoate | cytosol | - | (bin_017_contig6_331849_332598_+) or (bin_017_contig2_235675_236694_-) | -
RXN-7643 | 3-methyl-2-oxobutanoate + H+ → isobutanal + CO2 | cytosol | - | - | -
RXN-7657 | isobutanol + NAD+ ⇌ H+ + isobutanal + NADH | cytosol | - | (bin_017_contig6_140663_141475_-) or (bin_017_contig6_140361_140663_-) | -

Genes: bin_017_contig6_331849_332598_+, bin_017_contig2_235675_236694_-, bin_017_contig6_140663_141475_-, bin_017_contig6_140361_140663_-